Arginine and proline metabolism in Enterococcus mundtii QU 25
Subsystem of KBase model GCF_000504125.1, a genome-scale metabolic model of Enterococcus mundtii QU 25. It holds 13 reactions and 7 genes.
The model file names no subsystems; reactions are grouped by the subsystem or pathway that their identifiers have in BiGG, VMH, KEGG or MetaCyc, so a group may be only a fragment of its pathway.

- ATP + L-Glutamate ⇌ ADP + L-Glutamyl 5-phosphate in the cytosol. ATP:L-glutamate 5-phosphotransferase (EC 2.7.2.11), encoded by EMQU_RS13595.
- NADPH + H+ + L-Glutamyl 5-phosphate → NADP + Phosphate + L-Glutamate5-semialdehyde in the cytosol. L-glutamate-5-semialdehyde:NADP+ 5-oxidoreductase (phosphorylating) (EC 1.2.1.41), encoded by EMQU_RS13600.
- L-Glutamate5-semialdehyde → H2O + H+ + 1-Pyrroline-5-carboxylate in the cytosol. L-glutamate 5-semialdehyde dehydratase (spontaneous), no gene assigned.
- NADP + L-Proline ⇌ NADPH + 2 H+ + 1-Pyrroline-5-carboxylate in the cytosol. L-Proline:NADP+ 5-oxidoreductase (EC 1.5.1.2), encoded by EMQU_RS13475.
- NAD + L-Proline ⇌ NADH + 2 H+ + 1-Pyrroline-5-carboxylate in the cytosol. L-Proline:NAD+ 5-oxidoreductase (EC 1.5.1.2), encoded by EMQU_RS13475.
- L-Glutamate + L-Glutamate5-semialdehyde → 2-Oxoglutarate + Ornithine in the cytosol. L-Ornithine:2-oxo-acid aminotransferase (EC 2.6.1.13), no gene assigned.
- Ornithine → NH3 + L-Proline in the cytosol. L-ornithine ammonia-lyase (cyclizing; L-proline-forming) (EC 4.3.1.12), encoded by EMQU_RS10080.
- Ornithine + Carbamoylphosphate → Phosphate + H+ + Citrulline in the cytosol. Carbamoyl-phosphate:L-ornithine carbamoyltransferase (EC 2.1.3.3), encoded by EMQU_RS08315.
- Ornithine + H+ → CO2 + Putrescine in the cytosol. L-ornithine carboxy-lyase (putrescine-forming) (EC 4.1.1.17), no gene assigned.
- H2O + L-Arginine → NH3 + Citrulline in the cytosol. L-Arginine iminohydrolase (EC 3.5.3.6), encoded by EMQU_RS08320.
- H2O + NADP + 4-Aminobutanal ⇌ NADPH + 2 H+ + GABA in the cytosol. 4-Aminobutyraldehyde:NAD+ oxidoreductase (EC 1.2.1.3), encoded by EMQU_RS02365.
- H2O + NAD + 4-Aminobutanal → NADH + 2 H+ + GABA in the cytosol. 4-aminobutanal:NAD+ 1-oxidoreductase (EC 1.2.1.-, 1.2.1.19, 1.2.1.3), encoded by EMQU_RS02365.
- H2O2 + 4-Aminobutanal + 1,3-Propanediamine → H2O + O2 + Spermidine in the cytosol. Spermidine:(acceptor) oxidoreductase (EC 1.5.3.14, 1.5.99.6), no gene assigned.

Genes: EMQU_RS13595, EMQU_RS08320, EMQU_RS10080, EMQU_RS13475, EMQU_RS02365, EMQU_RS13600, EMQU_RS08315